metacyc_16_0_correct_with_REVERSE (sthiele/pyasp): superpathway of tetrahydroxyxanthone biosynthesis
Organism: an organism or community that the file does not name
8 reactions.
The model file names no subsystems; reactions are grouped by the subsystem or pathway that their identifiers have in BiGG, VMH, KEGG or MetaCyc, so a group may be only a fragment of its pathway.

1. Malonyl-CoA:3-hydroxybenzoyl-CoA malonyltransferase (RXN-7481)
   3 H+: H + 3 malonyl-CoA: C24H33N7O19P3S + benzoyl-CoA: C28H36N7O17P3S → 2,4,6-trihydroxybenzophenone: C13H10O4 + 4 coenzyme A: C21H32N7O16P3S + 3 CO2: CO2  (CCO-CYTOSOL)

2. 3-hydroxybenzoate-CoA ligase (RXN-7488)
   3-hydroxybenzoate: C7H5O3 + coenzyme A: C21H32N7O16P3S + ATP: C10H12N5O13P3 → 3-hydroxybenzoyl-CoA: C28H36N7O18P3S + diphosphate: HO7P2 + AMP: C10H12N5O7P  (CCO-CYTOSOL)

3. RXN-7482
   H+: H + 2,4,6-trihydroxybenzophenone: C13H10O4 + oxygen: O2 + NADPH: C21H26N7O17P3 → 2,3+,4,6-tetrahydroxybenzophenone: C13H10O5 + NADP+: C21H25N7O17P3 + H2O: H2O  (CCO-CYTOSOL)

4. RXN-7483
   2,3+,4,6-tetrahydroxybenzophenone: C13H10O5 + NADPH: C21H26N7O17P3 + oxygen: O2 → 1,3,7-trihydroxyxanthone: C13H7O5 + NADP+: C21H25N7O17P3 + 2 H2O: H2O  (CCO-CYTOSOL)

5. RXN-7485
   H+: H + 1,3,7-trihydroxyxanthone: C13H7O5 + NADPH: C21H26N7O17P3 + oxygen: O2 → 1,3,6,7-tetrahydroxyxanthone: C13H7O6 + NADP+: C21H25N7O17P3 + H2O: H2O  (CCO-CYTOSOL)

6. RXN-7484
   2,3+,4,6-tetrahydroxybenzophenone: C13H10O5 + NADPH: C21H26N7O17P3 + oxygen: O2 → 1,3,5-trihydroxyxanthone: C13H7O5 + NADP+: C21H25N7O17P3 + 2 H2O: H2O  (CCO-CYTOSOL)

7. RXN-7486
   H+: H + 1,3,5-trihydroxyxanthone: C13H7O5 + NADPH: C21H26N7O17P3 + oxygen: O2 → 1,3,5,8-tetrahydroxyxanthone: C13H7O6 + NADP+: C21H25N7O17P3 + H2O: H2O  (CCO-CYTOSOL)

8. RXN-7487
   H+: H + 1,3,5-trihydroxyxanthone: C13H7O5 + NADPH: C21H26N7O17P3 + oxygen: O2 → 1,3,5,6-tetrahydroxyxanthone: C13H7O6 + NADP+: C21H25N7O17P3 + H2O: H2O  (CCO-CYTOSOL)